One subsystem of iPC815 (SBRG/bigg_models_data), a genome-scale metabolic model of an organism or community that the file does not name: 27 reactions and 16 genes.

reaction | equation | compartment | EC | gene rule | PMID
L-alanyl-gamma-L-glutamate peptidase | L-alanine-L-glutamate + H2O -> L-Alanine + L-Glutamate | cytosol | 3.4.13.18 | YPO3230 | -
murein D;D-endopeptidase (murein3px4p) (periplasm) | H2O + two disacharide linked murein units; tripeptide crosslinked tetrapeptide (A2pm->D-ala) (middle of chain) -> two linked disacharide tetrapeptide and tripeptide murein units (uncrosslinked; middle of chain) | periplasm | - | (YPO3506) or (YPO2752) or (YPO1176) | -
murein lytic transglycosylase (murein4p3p) (periplasm) | two linked disacharide tetrapeptide and tripeptide murein units (uncrosslinked; middle of chain) -> N-Acetyl-D-glucosamine(anhydrous)N-Acetylmuramyl-tetrapeptide + N-Acetyl-D-glucosamine(anhydrous)N-Acetylmuramyl-tripeptide | periplasm | - | (YPO0452) or (YPO1025) or (YPO2957) or (YPO2438) or (YPO0954) | -
N-Acetyl-D-glucosamine(anhydrous)N-Acetylmuramyl-tripeptide amidase (periplasm) | N-Acetyl-D-glucosamine(anhydrous)N-Acetylmuramyl-tripeptide + H2O -> L-alanine-D-glutamate-meso-2;6-diaminoheptanedioate + N-Acetyl-D-glucosamine(anhydrous)N-Acetylmuramic acid | periplasm | - | YPO1023 | -
tripeptide (LalaDgluMdap) transport via ABC system (periplasm) | H2O [cytosol] + L-alanine-D-glutamate-meso-2;6-diaminoheptanedioate [periplasm] + ATP [cytosol] -> Phosphate [cytosol] + ADP [cytosol] + H+ [cytosol] + L-alanine-D-glutamate-meso-2;6-diaminoheptanedioate [cytosol] | several | - | - | -
UDP-N-acetylmuramate:L-alanyl-gamma-D-glutamyl-meso-diaminopimelate ligase | ATP + L-alanine-D-glutamate-meso-2;6-diaminoheptanedioate + UDP-N-acetylmuramate -> Phosphate + ADP + H+ + UDP-N-acetylmuramoyl-L-alanyl-D-gamma-glutamyl-meso-2;6-diaminopimelate | cytosol | - | YPO3519 | -
GlcNAc-anhMurNAc transport in via proton symport (periplasm) | H+ [periplasm] + N-Acetyl-D-glucosamine(anhydrous)N-Acetylmuramic acid [periplasm] -> H+ [cytosol] + N-Acetyl-D-glucosamine(anhydrous)N-Acetylmuramic acid [cytosol] | several | - | YPO3162 | -
N-Acetyl-D-glucosamine(anhydrous)N-Acetylmuramyl beta -1;4-N-acetylglucosaminidase | H2O + N-Acetyl-D-glucosamine(anhydrous)N-Acetylmuramic acid -> 1;6-anhydrous-N-Acetylmuramate + N-Acetyl-D-glucosamine | cytosol | - | YPO1615 | -
N-acetylglucosamine kinase | N-Acetyl-D-glucosamine + ATP -> N-Acetyl-D-glucosamine 6-phosphate + H+ + ADP | cytosol | 2.7.1.59 | YPO1629 | -
1;6-anhydrous-N-Acetylmuramate kinase | 1;6-anhydrous-N-Acetylmuramate + H2O + ATP -> ADP + H+ + N-acetylmuramate 6-phosphate | cytosol | - | YPO2372 | -
GlcNAc-anhMurNAc tripeptide transport in via proton symport (periplasm) | H+ [periplasm] + N-Acetyl-D-glucosamine(anhydrous)N-Acetylmuramyl-tripeptide [periplasm] -> N-Acetyl-D-glucosamine(anhydrous)N-Acetylmuramyl-tripeptide [cytosol] + H+ [cytosol] | several | - | YPO3162 | -
N-Acetyl-D-glucosamine(anhydrous)N-Acetylmuramyl-tripeptide amidase | H2O + N-Acetyl-D-glucosamine(anhydrous)N-Acetylmuramyl-tripeptide -> L-alanine-D-glutamate-meso-2;6-diaminoheptanedioate + N-Acetyl-D-glucosamine(anhydrous)N-Acetylmuramic acid | cytosol | - | YPO3423 | -
N-Acetyl-D-glucosamine(anhydrous)N-Acetylmuramyl-tripeptide beta -1;4-N-acetylglucosaminidase | H2O + N-Acetyl-D-glucosamine(anhydrous)N-Acetylmuramyl-tripeptide -> 1;6-anhydrous-N-Acetylmuramyl-tripeptide + N-Acetyl-D-glucosamine | cytosol | - | YPO1615 | -
anhydrous-N-Acetylmuramyl-tripeptide amidase | H2O + 1;6-anhydrous-N-Acetylmuramyl-tripeptide -> L-alanine-D-glutamate-meso-2;6-diaminoheptanedioate + 1;6-anhydrous-N-Acetylmuramate | cytosol | - | YPO3423 | -
N-Acetyl-D-glucosamine(anhydrous)N-Acetylmuramyl-tetrapeptide amidase (periplasm) | H2O + N-Acetyl-D-glucosamine(anhydrous)N-Acetylmuramyl-tetrapeptide -> L-alanine-D-glutamate-meso-2;6-diaminoheptanedioate-D-alanine + N-Acetyl-D-glucosamine(anhydrous)N-Acetylmuramic acid | periplasm | - | YPO1023 | -
tetrapeptide (LalaDgluMdapDala) transport via ABC system (periplasm) | H2O [cytosol] + L-alanine-D-glutamate-meso-2;6-diaminoheptanedioate-D-alanine [periplasm] + ATP [cytosol] -> Phosphate [cytosol] + ADP [cytosol] + H+ [cytosol] + L-alanine-D-glutamate-meso-2;6-diaminoheptanedioate-D-alanine [cytosol] | several | - | - | -
UDP-N-acetylmuramate:L-alanyl-gamma-D-glutamyl-meso-diaminopimelate-D-alanine ligase | L-alanine-D-glutamate-meso-2;6-diaminoheptanedioate-D-alanine + UDP-N-acetylmuramate + ATP -> Phosphate + ADP + H+ + UDP-N-acetylmuramoyl-L-alanyl-D-gamma-glutamyl-meso-2;6-diaminopimelate-D-alanine | cytosol | - | YPO3519 | -
GlcNAc-anhMurNAc tetrapeptide transport in via proton symport (periplasm) | H+ [periplasm] + N-Acetyl-D-glucosamine(anhydrous)N-Acetylmuramyl-tetrapeptide [periplasm] -> H+ [cytosol] + N-Acetyl-D-glucosamine(anhydrous)N-Acetylmuramyl-tetrapeptide [cytosol] | several | - | YPO3162 | -
N-Acetyl-D-glucosamine(anhydrous)N-Acetylmuramyl-tetrapeptide amidase | H2O + N-Acetyl-D-glucosamine(anhydrous)N-Acetylmuramyl-tetrapeptide -> N-Acetyl-D-glucosamine(anhydrous)N-Acetylmuramic acid + L-alanine-D-glutamate-meso-2;6-diaminoheptanedioate-D-alanine | cytosol | - | YPO3423 | -
N-Acetyl-D-glucosamine(anhydrous)N-Acetylmuramyl-tetrapeptide beta -1;4-N-acetylglucosaminidase | N-Acetyl-D-glucosamine(anhydrous)N-Acetylmuramyl-tetrapeptide + H2O -> N-Acetyl-D-glucosamine + 1;6-anhydrous-N-Acetylmuramyl-tetrapeptide | cytosol | - | YPO1615 | -
anhydrous-N-Acetylmuramyl-tetrapeptide amidase | H2O + 1;6-anhydrous-N-Acetylmuramyl-tetrapeptide -> L-alanine-D-glutamate-meso-2;6-diaminoheptanedioate-D-alanine + 1;6-anhydrous-N-Acetylmuramate | cytosol | - | YPO3423 | -
murein D;D-endopeptidase (murein5px4p) (periplasm) | H2O + two disacharide linked murein units; pentapeptide crosslinked tetrapeptide (A2pm->D-ala) (middle of chain) -> two linked disacharide pentapeptide and tetrapeptide murein units (uncrosslinked; middle of chain) | periplasm | - | (YPO3506) or (YPO2752) or (YPO1176) | -
murein D;D-endopeptidase (murein4px4px4p) (periplasm) | three disacharide linked murein units (tetrapeptide crosslinked tetrapeptide (A2pm->D-ala) & tetrapeptide corsslinked tetrapeptide (A2pm->D-ala)) (middle of chain) + H2O -> three disacharide linked murein units (tetrapeptide crosslinked tetrapeptide (A2pm->D-ala); one uncrosslinked tetrapaptide) (middle of chain) | periplasm | - | (YPO3506) or (YPO2752) or (YPO1176) | -
murein lytic transglycosylase (murein4px4p4p) (periplasm) | three disacharide linked murein units (tetrapeptide crosslinked tetrapeptide (A2pm->D-ala); one uncrosslinked tetrapaptide) (middle of chain) -> two disacharide linked murein units; tetrapeptide corsslinked tetrapeptide (A2pm->D-ala) (middle of chain) + N-Acetyl-D-glucosamine(anhydrous)N-Acetylmuramyl-tetrapeptide | periplasm | - | (YPO0452) or (YPO1025) or (YPO2957) or (YPO2438) or (YPO0954) | -
murein D;D-endopeptidase (murein4px4p) (periplasm) | two disacharide linked murein units; tetrapeptide corsslinked tetrapeptide (A2pm->D-ala) (middle of chain) + H2O -> two linked disacharide tetrapeptide murein units (uncrosslinked; middle of chain) | periplasm | - | (YPO3506) or (YPO2752) or (YPO1176) | -
murein lytic transglycosylase (murein4p4p) (periplasm) | two linked disacharide tetrapeptide murein units (uncrosslinked; middle of chain) -> 2 N-Acetyl-D-glucosamine(anhydrous)N-Acetylmuramyl-tetrapeptide | periplasm | - | (YPO0452) or (YPO1025) or (YPO2957) or (YPO2438) or (YPO0954) | -
murein lytic transglycosylase (murein3p3p) (periplasm) | two linked disacharide tripeptide murein units (uncrosslinked; middle of chain) -> 2 N-Acetyl-D-glucosamine(anhydrous)N-Acetylmuramyl-tripeptide | periplasm | - | (YPO0452) or (YPO1025) or (YPO2957) or (YPO2438) or (YPO0954) | -

Genes: YPO1629, YPO3423, YPO1023, YPO1615, YPO3162, YPO2372, YPO3230, YPO3506, YPO2752, YPO1176, YPO0452, YPO1025, YPO2957, YPO2438, YPO0954, YPO3519

Subsystem: Murein Recycling